AGORA2 Clostridium difficile NAP08: Pyrimidine catabolism
Organism: Clostridium difficile NAP08
17 reactions and 14 genes.

- dCMP + Water + proton → dUMP + Ammonium in the cytosol. dCMP deaminase irreversible, encoded by 525259.3.peg.3509 or 525259.3.peg.462.
- dUMP + Water → Deoxyuridine + hydrogenphosphate in the cytosol. 5-Nucleotidase (dUMP) (EC 3.1.3.5, 3.1.3.89), encoded by 525259.3.peg.788.
- (S)-dihydroorotate + Nicotinamide adenine dinucleotide → proton + Nicotinamide adenine dinucleotide - reduced + Orotate in the cytosol. NAD dependent dihydoorotic acid dehydrogenase, encoded by 525259.3.3247_10.peg or 525259.3.3248_11.peg.
- 5,6-dihydrouracil + Water → N-carbamoyl-beta-alaninate + proton in the cytosol. Dihydropyrimidinase (5, 6-Dihydrouracil) (EC 3.5.2.2), encoded by 525259.3.peg.157 or 525259.3.peg.1611.
- 5,6-dihydrothymine + Water → 3-Ureidoisobutyrate + proton in the cytosol. Dihydropyrimidinase (Dihydrothymine) (EC 3.5.2.2), encoded by 525259.3.peg.157 or 525259.3.peg.1611.
- 5,6-dihydrothymine + Nicotinamide adenine dinucleotide phosphate ⇌ proton + Nicotinamide adenine dinucleotide phosphate - reduced + Thymine in the cytosol. Dihydrothymin Dehydrogenase (NADP) (EC 1.3.1.2), encoded by 525259.3.peg.1610.
- hydrogenphosphate + Thymidine ⇌ 2-Deoxy-D-ribose 1-phosphate + Thymine in the cytosol. Thymidine Phosphorylase (EC 2.4.2.2, 2.4.2.4), encoded by 525259.3.peg.2607.
- 5,6-dihydrouracil + Nicotinamide adenine dinucleotide phosphate → proton + Nicotinamide adenine dinucleotide phosphate - reduced + uracil in the cytosol. dihydrouracil dehydrogenase (NADP) irreversible, encoded by 525259.3.peg.1610.
- hydrogenphosphate + Uridine ⇌ alpha-D-Ribose 1-phosphate + uracil in the cytosol. Pyrimidine-Nucleoside Phosphorylase (Uracil) (EC 2.4.2.2, 2.4.2.3), encoded by 525259.3.peg.2970.
- dUTP + Water → dUMP + proton + Diphosphate in the cytosol. DUTP Diphosphatase (EC 3.6.1.-, 3.6.1.23, 3.6.1.9), encoded by 525259.3.peg.930.
- dCMP + Water → Deoxycytidine + hydrogenphosphate in the cytosol. 5-Nucleotidase (dCMP) (EC 3.1.3.5, 3.1.3.89), encoded by 525259.3.peg.788.
- Deoxycytidine + Water + proton → Deoxyuridine + Ammonium in the cytosol. Deoxycytidine Deaminase (EC 3.5.4.5), encoded by 525259.3.peg.891.
- CMP + Water → Cytidine + hydrogenphosphate in the cytosol. 5-Nucleotidase (CMP) (EC 3.1.3.5, 3.1.3.91), encoded by 525259.3.peg.788.
- Cytidine + Water + proton → Ammonium + Uridine in the cytosol. Cytidine Deaminase (EC 3.5.4.5), encoded by 525259.3.peg.891.
- dTMP + Water → hydrogenphosphate + Thymidine in the cytosol. 5-Nucleotidase (dTMP) (EC 3.1.3.35, 3.1.3.5, 3.1.3.89), encoded by 525259.3.peg.788.
- Water + P1,P4-Bis(5-uridyl) tetraphosphate; UppppU ⇌ 2 proton + UMP + UTP in the cytosol. P1,P4-Bis(5-nucleosyl)-tetraphosphate nucleotidohydrolase (EC 3.6.1.17), encoded by 525259.3.peg.1128 or 525259.3.peg.881.
- Water + UMP → hydrogenphosphate + Uridine in the cytosol. 5-Nucleotidase (UMP) (EC 3.1.3.5), encoded by 525259.3.peg.788.

Genes: 525259.3.peg.891, 525259.3.peg.3509, 525259.3.peg.462, 525259.3.3247_10.peg, 525259.3.3248_11.peg, 525259.3.peg.157, 525259.3.peg.1611, 525259.3.peg.1610, 525259.3.peg.930, 525259.3.peg.788, 525259.3.peg.2970, 525259.3.peg.2607, 525259.3.peg.1128, 525259.3.peg.881